Xylan Metabolism in an organism or community that the file does not name
Subsystem of SRR9220573.asm1 (Gibbons-Lab/2021_microbiome_course_data), a genome-scale metabolic model of an organism or community that the file does not name. It holds 4 reactions and 1 gene.
The model file names no subsystems; reactions are grouped by the subsystem or pathway that their identifiers have in BiGG, VMH, KEGG or MetaCyc, so a group may be only a fragment of its pathway.

reaction | equation | compartment | EC | gene rule | PMID
GLCURS1: Alpha-glucuronidase, de-branching xylan | H2O + Xylan (4 backbone units, 1 glcur side chain) ⇌ D-Glucuronate + Xylotetraose | cytosol | - | - | -
XYLOS1: Exo-xylosidase | 3 H2O + Xylotetraose ⇌ 4 D-Xylose | cytosol | - | k141_12_441 | -
XYLOS2: Exo-xylosidase | 2 H2O + Xylotriose ⇌ 3 D-Xylose | cytosol | - | k141_12_441 | -
XYLOS3: Exo-xylosidase | H2O + Xylobiose ⇌ 2 D-Xylose | cytosol | - | k141_12_441 | -